AGORA2 Lactobacillus paracasei subsp tolerans Lpl14: Folate metabolism
Organism: Lactobacillus paracasei subsp tolerans Lpl14
18 reactions and 17 genes.
Reactions are grouped by the subsystem they have in other AGORA2 strains.

1. 5-Formyltetrahydrofolate:L-glutamate N-formiminotransferase
   5-formyltetrahydrofolate(2-) + L-glutamate ⇌ H+ + N-Formyl-L-glutamate + 5,6,7,8-Tetrahydrofolate  (cytoplasm)
   Genes: WP_003594697.1 or LPL14_RS02910

2. Dihydrofolate Reductase, EC 1.5.1.3
   7,8-Dihydrofolate + H+ + NADPH ⇌ NADP+ + 5,6,7,8-Tetrahydrofolate  (cytoplasm)
   Genes: 1256229.3.2055_12.peg

3. TetrahydrofolateL-glutamate gamma-ligase (ADP-forming), EC 6.3.2.17
   ATP + L-glutamate + 5,6,7,8-Tetrahydrofolate → ADP + H+ + phosphate + Tetrahydrofolyl-[Glu](2)  (cytoplasm)
   Genes: 1256229.3.2396_11_19.peg

4. Glutamate formiminotransferase (EC 2.1.2.5) @ Glutamate formyltransferase
   5-Formiminotetrahydrofolate + L-glutamate ⇌ N-Formimidoyl-L-glutamate + H+ + 5,6,7,8-Tetrahydrofolate  (cytoplasm)
   Genes: WP_003594697.1 or LPL14_RS02910

5. Glycine Cleavage System, EC 2.1.2.10
   Glycine + NAD+ + 5,6,7,8-Tetrahydrofolate → CO2 + 5,10-Methylenetetrahydrofolate + NADH + Ammonium  (cytoplasm)
   Genes: LPL14_RS0114390 or LPL14_RS0114385 or WP_003591077.1 or WP_003599044.1

6. methylenetetrahydrofolate reductase NADPH2, EC 1.5.1.20
   5-Methyltetrahydrofolate + NADP+ ⇌ 2 H+ + 5,10-Methylenetetrahydrofolate + NADPH  (cytoplasm)
   Genes: LPL14_RS06805

7. Methylenetetrahydrofolate Dehydrogenase (NADP), EC 1.5.1.5
   5,10-Methylenetetrahydrofolate + NADP+ ⇌ 5,10-Methenyltetrahydrofolate + NADPH  (cytoplasm)
   Genes: LPL14_RS02975 and LPL14_RS02975

8. aminomethyltransferase
   5-formyltetrahydrofolate(2-) + H+ ⇌ H2O + 5,10-Methenyltetrahydrofolate  (cytoplasm)
   Genes: LPL14_RS0114385 or LPL14_RS0114390 or WP_003591077.1 or WP_003599044.1

9. Methenyltetrahydrofolate Cyclohydrolase, EC 3.5.4.9
   H2O + 5,10-Methenyltetrahydrofolate ⇌ 10-Formyltetrahydrofolate + H+  (cytoplasm)
   Genes: LPL14_RS02975 and LPL14_RS02975

10. Folylpolyglutamate Synthetase (10Fthf), EC 6.3.2.17
   10-Formyltetrahydrofolate + ATP + 4 L-glutamate → 10-formyltetrahydrofolate-[Glu](5) + ADP + 3 H2O + H+ + phosphate  (cytoplasm)
   Genes: LPL14_RS03235 and LPL14_RS03235

11. rxn03005
   N2-Formyl-N1-(5-phospho-D-ribosyl)glycinamide + 2 H+ + 5,6,7,8-Tetrahydrofolate ⇌ N1-(5-Phospho-D-ribosyl)glycinamide + H2O + 5,10-Methenyltetrahydrofolate  (cytoplasm)
   Genes: WP_003591077.1 or WP_003599044.1 or LPL14_RS0114385 or LPL14_RS0114390

12. alkaline phosphatase (Dihydroneopterin), EC 3.1.3.1
   7,8-dihydroneopterin 3-triphosphate(4-) + 3 H2O → Dihydroneopterin + 2 H+ + 3 phosphate  (cytoplasm)

13. dihydroneopterin aldolase, EC 4.1.2.25
   Dihydroneopterin → 2-Amino-4-hydroxy-6-hydroxymethyl-7,8-dihydropteridine + glycolaldehyde  (cytoplasm)

14. dihydropteroate synthase, EC 2.5.1.15
   2-Amino-4-hydroxy-6-hydroxymethyl-7,8-dihydropteridine + 4-Aminobenzoate → Dihydropteroate + H2O  (cytoplasm)

15. dihydrofolate synthase, EC 6.3.2.12
   ATP + Dihydropteroate + L-glutamate → ADP + 7,8-Dihydrofolate + H+ + phosphate  (cytoplasm)
   Genes: 1256229.3.2396_11_19.peg

16. dihydrofolate reductase, EC 1.5.1.3
   7,8-Dihydrofolate + NADP+ ⇌ Folate + NADPH  (cytoplasm)
   Genes: LPL14_RS04785 or WP_016373092.1

17. Meso-diaminopimelate D-dehydrogenase, EC 1.4.1.16
   meso-2,6-Diaminoheptanedioate + H2O + NADP+ ⇌ H+ + L-2-Amino-6-oxopimelate + NADPH + Ammonium  (cytoplasm)
   Genes: 1256229.3.217.peg

18. 5-Formethyltetrahydrofolate Cyclo-Ligase, EC 6.3.3.2
   5-formyltetrahydrofolate(2-) + ATP → ADP + 5,10-Methenyltetrahydrofolate + phosphate  (cytoplasm)
   Genes: WP_003569255.1 or LPL14_RS12650 or WP_003566999.1

Genes: WP_003594697.1, LPL14_RS02910, 1256229.3.217.peg, LPL14_RS04785, WP_016373092.1, 1256229.3.2055_12.peg, 1256229.3.2396_11_19.peg, LPL14_RS0114385, LPL14_RS0114390, WP_003591077.1, WP_003599044.1, LPL14_RS03235, WP_003569255.1, LPL14_RS12650, WP_003566999.1, LPL14_RS06805, LPL14_RS02975